One subsystem of Citrus_clementina_SEED_model (dengxiao01/model_contorl), a genome-scale metabolic model of Citrus x clementina: 17 reactions and 16 genes.
The model file names no subsystems; reactions are grouped by the subsystem or pathway that their identifiers have in BiGG, VMH, KEGG or MetaCyc, so a group may be only a fragment of its pathway.

reaction | equation | compartment | EC | gene rule | PMID
ATP D ribose 5 phosphate diphosphotransferase | ATP + ribose-5-phosphate -> AMP + H+ + PRPP | cytosol_0 | 2.7.6.1 | Ciclev10032099m or Ciclev10031735m or Ciclev10031694m | -
D ribose 5 phosphate aldose ketose isomerase | ribose-5-phosphate <-> D-Ribulose5-phosphate | cytosol_0 | 5.3.1.6 | Ciclev10016309m or Ciclev10002135m | -
D ribose 5 phosphate aldose ketose isomerase n0 | ribose-5-phosphate <-> D-Ribulose5-phosphate | nucleus_0 | 5.3.1.6 | Ciclev10016309m or Ciclev10002135m | -
6-Phospho-D-gluconate:NADP+ 2-oxidoreductase (decarboxylating) | NADP + 6-Phospho-D-gluconate -> NADPH + CO2 + D-Ribulose5-phosphate | mitochondria_0 | 1.1.1.351, 1.1.1.44 | Ciclev10011597m or Ciclev10031373m or Ciclev10024185m or Ciclev10023851m or Ciclev10019859m | -
Sedoheptulose 7 phosphate D glyceraldehyde 3 phosphate glycolaldehyde transferase d0 | Glyceraldehyde3-phosphate + Sedoheptulose7-phosphate <-> ribose-5-phosphate + D-Xylulose5-phosphate | stroma_0 | 2.2.1.1 | Ciclev10018991m | -
ATP D ribose 5 phosphate diphosphotransferase d0 | ATP + ribose-5-phosphate -> AMP + H+ + PRPP | stroma_0 | 2.7.6.1 | Ciclev10032099m or Ciclev10031735m or Ciclev10031694m | -
D ribose 5 phosphate aldose ketose isomerase d0 | ribose-5-phosphate <-> D-Ribulose5-phosphate | stroma_0 | 5.3.1.6 | Ciclev10016309m or Ciclev10002135m | -
D-Ribulose-5-phosphate 3-epimerase | D-Ribulose5-phosphate <-> D-Xylulose5-phosphate | stroma_0 | 5.1.3.1 | Ciclev10021564m or Ciclev10016576m | -
beta D Fructose 6 phosphate D glyceraldehyde 3 phosphate glycolaldehyde transferase d0 | Glyceraldehyde3-phosphate + 6-O-phosphonato-beta-D-fructofuranose <-> D-Xylulose5-phosphate + D-Erythrose4-phosphate | stroma_0 | 2.2.1.1 | Ciclev10018991m | -
TRANSALDOL-RXN | Glyceraldehyde3-phosphate + Sedoheptulose7-phosphate <-> D-Erythrose4-phosphate + 6-O-phosphonato-beta-D-fructofuranose | stroma_0 | 2.2.1.2 | Ciclev10004979m or Ciclev10020501m | -
ATP:D-Gluconate 6-phosphotransferase | ATP + GLCN -> ADP + H+ + 6-Phospho-D-gluconate | cytosol_0 | 2.7.1.12 | unknown gene | -
6-Phospho-D-gluconate:NADP+ 2-oxidoreductase (decarboxylating) | NADP + 6-Phospho-D-gluconate -> NADPH + CO2 + D-Ribulose5-phosphate | cytosol_0 | 1.1.1.351, 1.1.1.44 | Ciclev10011597m or Ciclev10031373m or Ciclev10024185m or Ciclev10023851m or Ciclev10019859m | -
6-Phospho-D-glucono-1,5-lactone lactonohydrolase | H2O + 6-phospho-D-glucono-1-5-lactone <-> H+ + 6-Phospho-D-gluconate | cytosol_0 | 3.1.1.31 | unknown gene | -
beta-D-Glucose-6-phosphate:NADP+ 1-oxoreductase | NADP + beta-D-Glucose 6-phosphate <-> NADPH + H+ + 6-phospho-D-glucono-1-5-lactone | cytosol_0 | 1.1.1.49 | Ciclev10015153m | -
beta-D-Glucose-6-phosphate:NADP+ 1-oxoreductase | NADP + beta-D-Glucose 6-phosphate <-> NADPH + H+ + 6-phospho-D-glucono-1-5-lactone | stroma_0 | 1.1.1.49 | Ciclev10015153m | -
6-Phospho-D-glucono-1,5-lactone lactonohydrolase | H2O + 6-phospho-D-glucono-1-5-lactone <-> H+ + 6-Phospho-D-gluconate | stroma_0 | 3.1.1.31 | unknown gene | -
6-Phospho-D-gluconate:NADP+ 2-oxidoreductase (decarboxylating) | NADP + 6-Phospho-D-gluconate -> NADPH + CO2 + D-Ribulose5-phosphate | stroma_0 | 1.1.1.351, 1.1.1.44 | Ciclev10011597m or Ciclev10031373m or Ciclev10024185m or Ciclev10023851m or Ciclev10019859m | -

Subsystem: Pentose phosphate pathway